One subsystem of Path2Models BMID000000140663, a genome-scale metabolic model of Mycobacterium tuberculosis H37Rv: 14 reactions and 72 genes.
The model assigns no subsystems; reactions are grouped by the KEGG pathway of their KEGG reaction, so a group may be only a fragment of its pathway. Arrows are two-way because the pipeline did not curate directions.

1. (S)-3-Hydroxybutanoyl-CoA hydro-lyase, EC 4.2.1.-, 4.2.1.116, 4.2.1.17, 4.2.1.55
   H2O + crotonoyl-CoA(4-) ⇌ (S)-3-hydroxybutanoyl-CoA(4-)  (intracellular)
   Genes: echA1 [Rv0222] or echA2 [Rv0456c] or echA3 [Rv0632c] or echA4 [Rv0673] or echA5 [Rv0675] or fadB [Rv0860] or echA6 [Rv0905] or echA7 [Rv0971c] or echA8 [Rv1070c] or echA9 [Rv1071c] or echA11 [Rv1141c] or echA10 [Rv1142c] or echA12 [Rv1472] or echA13 [Rv1935c] or echA14 [Rv2486] or echA15 [Rv2679] or echA16 [Rv2831] or echA17 [Rv3039c] or echA18 [Rv3373] or Rv3374 or echA19 [Rv3516] or echA20 [Rv3550] or echA21 [Rv3774]
   KEGG R03026

2. R07833, EC 2.3.1.-
   CoA + 3-hydroxy-5- oxohexanoyl-CoA ⇌ acetyl-CoA(4-) + (S)-3-hydroxybutanoyl-CoA(4-)  (intracellular)
   Genes: Rv0111 or Rv0133 or Rv0228 or Rv0517 or Rv1254 or Rv3034c or Rv3216
   KEGG R07833

3. 4-Nitrophenyl phosphate phosphohydrolase, EC 3.1.3.1, 3.1.3.2, 3.1.3.41
   H2O + 4-nitrophenyl phosphate ⇌ H(+) + 4-nitrophenolate + phosphate  (intracellular)
   Genes: sapM [Rv3310]
   KEGG R03024

4. R07697, EC 1.14.-.-
   boric acid + phenol ⇌ phenylboronic acid + dioxygen  (intracellular)
   Genes: cyp138 [Rv0136] or cyp135A1 [Rv0327c] or Rv0565c or cyp135B1 [Rv0568] or cyp123 [Rv0766c] or cyp126 [Rv0778] or cyp130 [Rv1256c] or cyp132 [Rv1394c] or cyp139 [Rv1666c] or cyp144 [Rv1777] or cyp143 [Rv1785c] or cyp140 [Rv1880c] or cyp124 [Rv2266] or cyp128 [Rv2268c] or cyp121 [Rv2276] or cyp136 [Rv3059] or cyp141 [Rv3121] or cyp137 [Rv3685c]
   KEGG R07697

5. R06851, EC 1.14.13.-
   H2O + NADP(+) + benzene-1,2,4-triol ⇌ H(+) + hydroquinone + dioxygen + NADPH  (intracellular)
   Genes: Rv0892
   KEGG R06851

6. R05265, EC 1.14.-.-
   3 H(+) + 2-hydroxy-4-nitrophenolate + dioxygen ⇌ nitrite + H2O + benzene-1,2,4-triol  (intracellular)
   Genes: cyp138 [Rv0136] or cyp135A1 [Rv0327c] or Rv0565c or cyp135B1 [Rv0568] or cyp123 [Rv0766c] or cyp126 [Rv0778] or cyp130 [Rv1256c] or cyp132 [Rv1394c] or cyp139 [Rv1666c] or cyp144 [Rv1777] or cyp143 [Rv1785c] or cyp140 [Rv1880c] or cyp124 [Rv2266] or cyp128 [Rv2268c] or cyp121 [Rv2276] or cyp136 [Rv3059] or cyp141 [Rv3121] or cyp137 [Rv3685c]
   KEGG R05265

7. nitrobenzene 1,2-dioxygenase, EC 1.14.-.-
   H(+) + dioxygen + nitrobenzene ⇌ nitrite + catechol  (intracellular)
   Genes: cyp138 [Rv0136] or cyp135A1 [Rv0327c] or Rv0565c or cyp135B1 [Rv0568] or cyp123 [Rv0766c] or cyp126 [Rv0778] or cyp130 [Rv1256c] or cyp132 [Rv1394c] or cyp139 [Rv1666c] or cyp144 [Rv1777] or cyp143 [Rv1785c] or cyp140 [Rv1880c] or cyp124 [Rv2266] or cyp128 [Rv2268c] or cyp121 [Rv2276] or cyp136 [Rv3059] or cyp141 [Rv3121] or cyp137 [Rv3685c]
   KEGG R07706

8. aniline dioxygenase, EC 1.14.-.-
   dioxygen + aniline ⇌ NH4(+) + catechol  (intracellular)
   Genes: cyp138 [Rv0136] or cyp135A1 [Rv0327c] or Rv0565c or cyp135B1 [Rv0568] or cyp123 [Rv0766c] or cyp126 [Rv0778] or cyp130 [Rv1256c] or cyp132 [Rv1394c] or cyp139 [Rv1666c] or cyp144 [Rv1777] or cyp143 [Rv1785c] or cyp140 [Rv1880c] or cyp124 [Rv2266] or cyp128 [Rv2268c] or cyp121 [Rv2276] or cyp136 [Rv3059] or cyp141 [Rv3121] or cyp137 [Rv3685c]
   KEGG R07700

9. Acylamide aminohydrolase, EC 3.5.1.13, 3.5.1.4, 3.5.5.1
   H2O + benzamide ⇌ NH4(+) + benzoate  (intracellular)
   Genes: amiB2 [Rv1263] or amiA2 [Rv2363] or amiC [Rv2888c] or Rv3175 or amiD [Rv3375]
   KEGG R05590

10. Benzoyl phosphate phosphohydrolase, EC 3.6.1.7
   H2O + Benzoyl phosphate ⇌ 2 H(+) + benzoate + phosphate  (intracellular)
   Genes: acyP [Rv2922A]
   KEGG R01421

11. R07836, EC 1.14.13.-
   H2O + NADP(+) + Thiobenzamide S-oxide ⇌ H(+) + Thiobenzamide + dioxygen + NADPH  (intracellular)
   Genes: ethA [Rv3854c]
   KEGG R07836

12. R07837, EC 1.14.13.-
   H2O + NADP(+) + Thiobenzamide S,S-dioxide ⇌ H(+) + dioxygen + NADPH + Thiobenzamide S-oxide  (intracellular)
   Genes: ethA [Rv3854c]
   KEGG R07837

13. R07828, EC 6.2.1.-
   H(+) + cyclopropanecarboxylate + CoA + ATP ⇌ ADP + phosphate + Cyclopropanecarboxyl-CoA  (intracellular)
   Genes: Rv0852 or Rv1549 or fadD11 [Rv1550] or fadD18 [Rv3513c]
   KEGG R07828

14. R05420, EC 3.1.1.-, 3.1.1.92
   H2O + 4-sulfomuconolactone ⇌ H(+) + maleylacetate + HSO(3)(-)  (intracellular)
   Genes: lipW [Rv0217c] or lipC [Rv0220] or Rv1104 or Rv1105 or cut1 [Rv1758] or mbtJ [Rv2385] or lipN [Rv2970c] or lipR [Rv3084] or cut4 [Rv3452] or Rv3724A or Rv3724B
   KEGG R05420

Subsystem: Aminobenzoate degradation